Bacterial secretion system - Escherichia coli O152:H28 SE11 (commensal)
KEGG pathway ecy03070
Organism: Escherichia coli O152:H28 SE11 (commensal) (Prokaryotes > Bacteria > Enterobacteria > Escherichia)
Genes are placed on KEGG's reference pathway by orthology. The organism may not use every step.
Class: Environmental Information Processing > Membrane transport

Genes:
ECSE_3316: outer membrane channel protein [K12340]
ECSE_3127: putative type III secretion protein [K03225]
ECSE_3245: putative type II secretion protein [K02453]
ECSE_3246: putative type II secretion protein [K02452]
ECSE_3243: putative type II secretion protein [K02455]
ECSE_3242: putative type II secretion protein [K02456]
ECSE_3241: putative type II secretion protein [K02457]
ECSE_3240: putative type II secretion protein [K02458]
ECSE_3239: putative type II secretion protein [K02459]
ECSE_3238: putative type II secretion protein [K02460]
ECSE_3237: putative type II secretion protein [K02461]
ECSE_3236: putative type II secretion protein [K02462]
ECSE_3244: putative type II secretion protein [K02454; EC 7.4.2.8]
ECSE_P1-0112: ATP-binding protein PilQ [K02454; EC 7.4.2.8]
ECSE_P1-0108: prepilin peptidase PilU [K02464; EC 3.4.23.43, 2.1.1.-]
ECSE_0429: preprotein translocase SecD [K03072]
ECSE_0430: preprotein translocase SecF [K03074]
ECSE_4268: preprotein translocase [K03073]
ECSE_3459: preprotein translocase [K03075]
ECSE_3575: preprotein translocase subunit [K03076]
ECSE_0428: conserved hypothetical protein [K03210]
ECSE_3991: conserved hypothetical protein [K03217]
ECSE_0100: preprotein translocase SecA [K03070; EC 7.4.2.8]
ECSE_0099: secretion monitor precursor [K13301]
ECSE_3732: ABC transporter permease component [K03110]
ECSE_3891: protein-export protein SecB [K03071]
ECSE_2894: conserved hypothetical protein [K03106; EC 3.6.5.4]
ECSE_4124: Sec-independent protein translocase protein [K03116]
ECSE_4125: Sec-independent protein translocase protein [K03117]
ECSE_4126: Sec-independent protein translocase protein [K03118]
ECSE_0694: sec-independent protein translocase [K03425]
ECSE_0233: conserved hypothetical protein [K11904]
ECSE_0633: conserved hypothetical protein [K11904]
ECSE_1540: conserved hypothetical protein [K11904]
ECSE_0232: conserved hypothetical protein [K11903]
ECSE_0222: putative lipoprotein [K11906]
ECSE_0216: conserved hypothetical protein [K11891]
ECSE_0220: conserved hypothetical protein [K11892]
ECSE_0219: ATP-dependent chaperone protein ClpB [K11907]
